AGORA 1.03 Providencia stuartii ATCC 25827: Glycerophospholipid metabolism (part 2 of 2)
Organism: Providencia stuartii ATCC 25827
223 reactions and 27 genes.

117. Lysophospholipase L1 (2-acylglycerophosphoethanolamine, n-C18:1) (LPLIPAL1E181)
   1-Acyl-sn-glycero-3-phosphoethanolamine (n-C18:1) + H2O → sn-Glycero-3-phosphoethanolamine + H+ + octadecenoate (n-C18:1)  (cytosol)
   Genes: 471874.6.peg.60

118. Phospholipase A1 (phosphatidate, n-C18:1) (PLIPA1A181)
   H2O + 1,2-dioctadec-11-enoyl-sn-glycerol 3-phosphate → 2-octadec-11-enoyl-sn-glycerol 3-phosphate + octadecenoate (n-C18:1)  (cytosol)
   Genes: 471874.6.peg.58

119. Lysophospholipase L2 (2-acylglycerophosphotidate, n-C18:1) (LPLIPAL2A181)
   2-octadec-11-enoyl-sn-glycerol 3-phosphate + H2O → Glycerol 3-phosphate + 2 H+ + octadecenoate (n-C18:1)  (cytosol)
   Genes: 471874.6.peg.60

120. anteisopentadecanoyl-glycerol-3-phosphate O-acyltransferase (G3PATAI15)
   fa4coa,Anteiso-C15:0 CoA Anteisopentadecanoyl-CoA + Glycerol 3-phosphate + H+ → 1-anteisopentadecanoyl-sn-glycerol 3-phosphate (12-methyl-tetradecanoyl, anteiso-C15) + CoA  (cytosol)
   Genes: (471874.6.peg.2118 and 471874.6.peg.3526) or 471874.6.peg.3747

121. anteisopentadecanoyl-1-acylglycerol-3-phosphate O-acyltransferase (ACOAAGPATAI15)
   1-anteisopentadecanoyl-sn-glycerol 3-phosphate (12-methyl-tetradecanoyl, anteiso-C15) + fa4coa,Anteiso-C15:0 CoA Anteisopentadecanoyl-CoA → CoA + H+ + 1,2-dianteisopentadecanoyl-sn-glycerol 3-phosphate (12-methyl-tetradecanoyl, anteiso-C15)  (cytosol)
   Genes: 471874.6.peg.3251 or 471874.6.peg.3507

122. anteisopentadecanoyl-phosphatidate cytidylyltransferase (DASYNAI15)
   CTP + H+ + 1,2-dianteisopentadecanoyl-sn-glycerol 3-phosphate (12-methyl-tetradecanoyl, anteiso-C15) → CDP-1,2-dianteisopentadecanoylglycerol (12-methyl-tetradecanoyl, anteiso-C15) + Diphosphate  (cytosol)
   Genes: 471874.6.peg.3252 or 471874.6.peg.438

123. anteisopentadecanoyl-CDPdiacylglycerolsn-glycerol-3-phosphate 3-phosphatidyltransferase (PGSAAI15)
   CDP-1,2-dianteisopentadecanoylglycerol (12-methyl-tetradecanoyl, anteiso-C15) + Glycerol 3-phosphate → CMP + H+ + Phosphatidylglycerophosphate (12-methyl-tetradecanoyl, anteiso-C15)  (cytosol)
   Genes: 471874.6.peg.1324 or 471874.6.peg.1591

124. anteisopentadecanoyl-Phosphatidylglycerophosphate phosphohydrolase (PGPPAI15)
   H2O + Phosphatidylglycerophosphate (12-methyl-tetradecanoyl, anteiso-C15) → Phosphatidylglycerol (12-methyl-tetradecanoyl, anteiso-C15) + phosphate  (cytosol)
   Genes: 471874.6.peg.1872

125. anteisopentadecanoyl-CDPdiacylglycerol-serine O-phosphatidyltransferase (PSSAAI15)
   CDP-1,2-dianteisopentadecanoylglycerol (12-methyl-tetradecanoyl, anteiso-C15) + L-serine → CMP + H+ + Phosphatidylserine (12-methyl-tetradecanoyl, anteiso-C15)  (cytosol)
   Genes: 471874.6.peg.303 and 471874.6.peg.695

126. anteisopentadecanoyl-phosphatidylserine decarboxylase (PSDAI15)
   H+ + Phosphatidylserine (12-methyl-tetradecanoyl, anteiso-C15) → CO2 + Phosphatidylethanolamine (12-methyl-tetradecanoyl, anteiso-C15)  (cytosol)
   Genes: 471874.6.peg.66

127. anteisoheptadecanoyl-glycerol-3-phosphate O-acyltransferase (G3PATAI17)
   fa12coa,Anteiso-C17:0 CoA Anteisoheptadecanoyl-CoA + Glycerol 3-phosphate → 1-anteisoheptadecanoyl-sn-glycerol 3-phosphate (14-methyl-hexadecanoyl, anteiso-C17) + CoA  (cytosol)
   Genes: (471874.6.peg.2118 and 471874.6.peg.3526) or 471874.6.peg.3747

128. anteisoheptadecanoyl-1-acylglycerol-3-phosphate O-acyltransferase (ACOAAGPATAI17)
   1-anteisoheptadecanoyl-sn-glycerol 3-phosphate (14-methyl-hexadecanoyl, anteiso-C17) + fa12coa,Anteiso-C17:0 CoA Anteisoheptadecanoyl-CoA → CoA + 1,2-dianteisoheptadecanoyl-sn-glycerol 3-phosphate (14-methyl-hexadecanoyl, anteiso-C17)  (cytosol)
   Genes: 471874.6.peg.3251 or 471874.6.peg.3507

129. anteisoheptadecanoyl-phosphatidate cytidylyltransferase (DASYNAI17)
   CTP + H+ + 1,2-dianteisoheptadecanoyl-sn-glycerol 3-phosphate (14-methyl-hexadecanoyl, anteiso-C17) → CDP-1,2-dianteisoheptadecanoylglycerol (14-methyl-hexadecanoyl, anteiso-C17) + Diphosphate  (cytosol)
   Genes: 471874.6.peg.3252 or 471874.6.peg.438

130. anteisoheptadecanoyl-CDPdiacylglycerolsn-glycerol-3-phosphate 3-phosphatidyltransferase (PGSAAI17)
   CDP-1,2-dianteisoheptadecanoylglycerol (14-methyl-hexadecanoyl, anteiso-C17) + Glycerol 3-phosphate → CMP + H+ + Phosphatidylglycerophosphate (14-methyl-hexadecanoyl, anteiso-C17)  (cytosol)
   Genes: 471874.6.peg.1324 or 471874.6.peg.1591

131. anteisoheptadecanoyl-Phosphatidylglycerophosphate phosphohydrolase (PGPPAI17)
   H2O + Phosphatidylglycerophosphate (14-methyl-hexadecanoyl, anteiso-C17) → Phosphatidylglycerol (14-methyl-hexadecanoyl, anteiso-C17) + phosphate  (cytosol)
   Genes: 471874.6.peg.1872

132. anteisoheptadecanoyl-CDPdiacylglycerol-serine O-phosphatidyltransferase (PSSAAI17)
   CDP-1,2-dianteisoheptadecanoylglycerol (14-methyl-hexadecanoyl, anteiso-C17) + L-serine → CMP + H+ + Phosphatidylserine (14-methyl-hexadecanoyl, anteiso-C17)  (cytosol)
   Genes: 471874.6.peg.303 and 471874.6.peg.695

133. anteisoheptadecanoyl-phosphatidylserine decarboxylase (PSDAI17)
   H+ + Phosphatidylserine (14-methyl-hexadecanoyl, anteiso-C17) → CO2 + Phosphatidylethanolamine (14-methyl-hexadecanoyl, anteiso-C17)  (cytosol)
   Genes: 471874.6.peg.66

134. isotetradecanoyl-glycerol-3-phosphate O-acyltransferase (G3PATI14)
   Glycerol 3-phosphate + H+ + fa1coa,Iso-C14:0 CoA Isotetradecanoyl-CoA → 1-isotetradecanoyl-sn-glycerol 3-phosphate (12-methyl-tridecanoyl, iso-C14) + CoA  (cytosol)
   Genes: (471874.6.peg.2118 and 471874.6.peg.3526) or 471874.6.peg.3747

135. isotetradecanoyl-1-acylglycerol-3-phosphate O-acyltransferase (ACOAAGPATI14)
   1-isotetradecanoyl-sn-glycerol 3-phosphate (12-methyl-tridecanoyl, iso-C14) + fa1coa,Iso-C14:0 CoA Isotetradecanoyl-CoA → CoA + H+ + 1,2-diisotetradecanoyl-sn-glycerol 3-phosphate (12-methyl-tridecanoyl, iso-C14)  (cytosol)
   Genes: 471874.6.peg.3251 or 471874.6.peg.3507

136. isotetradecanoyl-phosphatidate cytidylyltransferase (DASYNI14)
   CTP + H+ + 1,2-diisotetradecanoyl-sn-glycerol 3-phosphate (12-methyl-tridecanoyl, iso-C14) → CDP-1,2-diisotetradecanoylglycerol (12-methyl-tridecanoyl, iso-C14) + Diphosphate  (cytosol)
   Genes: 471874.6.peg.3252 or 471874.6.peg.438

137. isotetradecanoyl-CDPdiacylglycerolsn-glycerol-3-phosphate 3-phosphatidyltransferase (PGSAI14)
   CDP-1,2-diisotetradecanoylglycerol (12-methyl-tridecanoyl, iso-C14) + Glycerol 3-phosphate → CMP + H+ + Phosphatidylglycerophosphate (12-methyltridecanoyl, iso-C14)  (cytosol)
   Genes: 471874.6.peg.1324 or 471874.6.peg.1591

138. isotetradecanoyl-Phosphatidylglycerophosphate phosphohydrolase (PGPPI14)
   H2O + Phosphatidylglycerophosphate (12-methyltridecanoyl, iso-C14) → Phosphatidylglycerol (12-methyltridecanoyl, iso-C14) + phosphate  (cytosol)
   Genes: 471874.6.peg.1872

139. isotetradecanoyl-CDPdiacylglycerol-serine O-phosphatidyltransferase (PSSAI14)
   CDP-1,2-diisotetradecanoylglycerol (12-methyl-tridecanoyl, iso-C14) + L-serine → CMP + H+ + Phosphatidylserine (12-methyl-tridecanoyl, iso-C14)  (cytosol)
   Genes: 471874.6.peg.303 and 471874.6.peg.695

140. isotetradecanoyl-phosphatidylserine decarboxylase (PSDI14)
   H+ + Phosphatidylserine (12-methyl-tridecanoyl, iso-C14) → CO2 + Phosphatidylethanolamine (12-methyl-tridecanoyl, iso-C14)  (cytosol)
   Genes: 471874.6.peg.66

141. isopentadecanoyl-glycerol-3-phosphate O-acyltransferase (G3PATI15)
   Glycerol 3-phosphate + H+ + fa3coa,Iso-C15:0 CoA Isopentadecanoyl-CoA → 1-isopentadecanoyl-sn-glycerol 3-phosphate (13-methyl-tetradecanoyl, iso-C15) + CoA  (cytosol)
   Genes: (471874.6.peg.2118 and 471874.6.peg.3526) or 471874.6.peg.3747

142. isopentadecanoyl-1-acylglycerol-3-phosphate O-acyltransferase (ACOAAGPATI15)
   1-isopentadecanoyl-sn-glycerol 3-phosphate (13-methyl-tetradecanoyl, iso-C15) + fa3coa,Iso-C15:0 CoA Isopentadecanoyl-CoA → CoA + H+ + 1,2-diisopentadecanoyl-sn-glycerol 3-phosphate (13-methyl-tetradecanoyl, iso-C15)  (cytosol)
   Genes: 471874.6.peg.3251 or 471874.6.peg.3507

143. isopentadecanoyl-phosphatidate cytidylyltransferase (DASYNI15)
   CTP + H+ + 1,2-diisopentadecanoyl-sn-glycerol 3-phosphate (13-methyl-tetradecanoyl, iso-C15) → CDP-1,2-diisopentadecanoylglycerol (13-methyl-tetradecanoyl, iso-C15) + Diphosphate  (cytosol)
   Genes: 471874.6.peg.3252 or 471874.6.peg.438

144. isopentadecanoyl-CDPdiacylglycerolsn-glycerol-3-phosphate 3-phosphatidyltransferase (PGSAI15)
   CDP-1,2-diisopentadecanoylglycerol (13-methyl-tetradecanoyl, iso-C15) + Glycerol 3-phosphate → CMP + H+ + Phosphatidylglycerophosphate (13-methyltetradecanoyl, iso-C15)  (cytosol)
   Genes: 471874.6.peg.1324 or 471874.6.peg.1591

145. isopentadecanoyl-Phosphatidylglycerophosphate phosphohydrolase (PGPPI15)
   H2O + Phosphatidylglycerophosphate (13-methyltetradecanoyl, iso-C15) → Phosphatidylglycerol (13-methyltetradecanoyl, iso-C15) + phosphate  (cytosol)
   Genes: 471874.6.peg.1872

146. isopentadecanoyl-CDPdiacylglycerol-serine O-phosphatidyltransferase (PSSAI15)
   CDP-1,2-diisopentadecanoylglycerol (13-methyl-tetradecanoyl, iso-C15) + L-serine → CMP + H+ + Phosphatidylserine (13-methyl-tetradecanoyl, iso-C15)  (cytosol)
   Genes: 471874.6.peg.303 and 471874.6.peg.695

147. isopentadecanoyl-phosphatidylserine decarboxylase (PSDI15)
   H+ + Phosphatidylserine (13-methyl-tetradecanoyl, iso-C15) → CO2 + Phosphatidylethanolamine (13-methyl-tetradecanoyl, iso-C15)  (cytosol)
   Genes: 471874.6.peg.66

148. isohexadecanoyl-glycerol-3-phosphate O-acyltransferase (G3PATI16)
   Glycerol 3-phosphate + H+ + fa6coa,Iso-C16:0 CoA Isohexadecanoyl-CoA → 1-isohexadecanoyl-sn-glycerol 3-phosphate (14-methyl-pentadecanoyl, iso-C16) + CoA  (cytosol)
   Genes: (471874.6.peg.2118 and 471874.6.peg.3526) or 471874.6.peg.3747

149. isohexadecanoyl-1-acylglycerol-3-phosphate O-acyltransferase (ACOAAGPATI16)
   1-isohexadecanoyl-sn-glycerol 3-phosphate (14-methyl-pentadecanoyl, iso-C16) + fa6coa,Iso-C16:0 CoA Isohexadecanoyl-CoA → CoA + H+ + 1,2-diisohexadecanoyl-sn-glycerol 3-phosphate (14-methyl-pentadecanoyl, iso-C16)  (cytosol)
   Genes: 471874.6.peg.3251 or 471874.6.peg.3507

150. isohexadecanoyl-phosphatidate cytidylyltransferase (DASYNI16)
   CTP + H+ + 1,2-diisohexadecanoyl-sn-glycerol 3-phosphate (14-methyl-pentadecanoyl, iso-C16) → CDP-1,2-diisohexadecanoylglycerol (14-methyl-pentadecanoyl, iso-C16) + Diphosphate  (cytosol)
   Genes: 471874.6.peg.3252 or 471874.6.peg.438

151. isohexadecanoyl-CDPdiacylglycerolsn-glycerol-3-phosphate 3-phosphatidyltransferase (PGSAI16)
   CDP-1,2-diisohexadecanoylglycerol (14-methyl-pentadecanoyl, iso-C16) + Glycerol 3-phosphate → CMP + H+ + Phosphatidylglycerophosphate (14-methylpentadecanoyl, iso-C16)  (cytosol)
   Genes: 471874.6.peg.1324 or 471874.6.peg.1591

152. isohexadecanoyl-Phosphatidylglycerophosphate phosphohydrolase (PGPPI16)
   H2O + Phosphatidylglycerophosphate (14-methylpentadecanoyl, iso-C16) → Phosphatidylglycerol (14-methylpentadecanoyl, iso-C16) + phosphate  (cytosol)
   Genes: 471874.6.peg.1872

153. isohexadecanoyl-CDPdiacylglycerol-serine O-phosphatidyltransferase (PSSAI16)
   CDP-1,2-diisohexadecanoylglycerol (14-methyl-pentadecanoyl, iso-C16) + L-serine → CMP + H+ + Phosphatidylserine (14-methyl-pentadecanoyl, iso-C16)  (cytosol)
   Genes: 471874.6.peg.303 and 471874.6.peg.695

154. isohexadecanoyl-phosphatidylserine decarboxylase (PSDI16)
   H+ + Phosphatidylserine (14-methyl-pentadecanoyl, iso-C16) → CO2 + Phosphatidylethanolamine (14-methyl-pentadecanoyl, iso-C16)  (cytosol)
   Genes: 471874.6.peg.66

155. isoheptadecanoyl-glycerol-3-phosphate O-acyltransferase (G3PATI17)
   Glycerol 3-phosphate + fa11coa, Iso-C17:0 CoA Isoheptadecanoyl-CoA → 1-isoheptadecanoyl-sn-glycerol 3-phosphate (15-methyl-hexadecanoyl, iso-C17) + CoA  (cytosol)
   Genes: (471874.6.peg.2118 and 471874.6.peg.3526) or 471874.6.peg.3747

156. isoheptadecanoyl-1-acylglycerol-3-phosphate O-acyltransferase (ACOAAGPATI17)
   1-isoheptadecanoyl-sn-glycerol 3-phosphate (15-methyl-hexadecanoyl, iso-C17) + fa11coa, Iso-C17:0 CoA Isoheptadecanoyl-CoA → CoA + 1,2-diisoheptadecanoyl-sn-glycerol 3-phosphate (15-methyl-hexadecanoyl, iso-C17)  (cytosol)
   Genes: 471874.6.peg.3251 or 471874.6.peg.3507

157. isoheptadecanoyl-phosphatidate cytidylyltransferase (DASYNI17)
   CTP + H+ + 1,2-diisoheptadecanoyl-sn-glycerol 3-phosphate (15-methyl-hexadecanoyl, iso-C17) → CDP-1,2-diisoheptadecanoylglycerol (15-methyl-hexadecanoyl, iso-C17) + Diphosphate  (cytosol)
   Genes: 471874.6.peg.3252 or 471874.6.peg.438

158. isoheptadecanoyl-CDPdiacylglycerolsn-glycerol-3-phosphate 3-phosphatidyltransferase (PGSAI17)
   CDP-1,2-diisoheptadecanoylglycerol (15-methyl-hexadecanoyl, iso-C17) + Glycerol 3-phosphate → CMP + H+ + Phosphatidylglycerophosphate (15-methyl-hexadecanoyl, iso-C17)  (cytosol)
   Genes: 471874.6.peg.1324 or 471874.6.peg.1591

159. isoheptadecanoyl-Phosphatidylglycerophosphate phosphohydrolase (PGPPI17)
   H2O + Phosphatidylglycerophosphate (15-methyl-hexadecanoyl, iso-C17) → Phosphatidylglycerol (15-methyl-hexadecanoyl, iso-C17) + phosphate  (cytosol)
   Genes: 471874.6.peg.1872

160. isoheptadecanoyl-CDPdiacylglycerol-serine O-phosphatidyltransferase (PSSAI17)
   CDP-1,2-diisoheptadecanoylglycerol (15-methyl-hexadecanoyl, iso-C17) + L-serine → CMP + H+ + Phosphatidylserine (15-methyl-hexadecanoyl, iso-C17)  (cytosol)
   Genes: 471874.6.peg.303 and 471874.6.peg.695

161. isoheptadecanoyl-phosphatidylserine decarboxylase (PSDI17)
   H+ + Phosphatidylserine (15-methyl-hexadecanoyl, iso-C17) → CO2 + Phosphatidylethanolamine (15-methyl-hexadecanoyl, iso-C17)  (cytosol)
   Genes: 471874.6.peg.66

162. Glycerol-3-Phosphate Dehydrogenase (NAD) (G3PD1), EC 1.1.1.8, 1.1.1.94
   Glycerol 3-phosphate + NAD+ ⇌ Dihydroxyacetone phosphate + H+ + NADH  (cytosol)
   Genes: 471874.6.peg.3223

163. Alkaline Phosphatase (ALKP), EC 3.1.3, 3.1.3.1, 3.1.3.2
   Dihydroxyacetone phosphate + H2O → glycerone + phosphate  (cytosol)
   Genes: 471874.6.peg.4013

164. glycerol-3-phosphate dehydrogenase (NADP) (G3PD2), EC 1.1.1.94
   Glycerol 3-phosphate + NADP+ ⇌ Dihydroxyacetone phosphate + H+ + NADPH  (cytosol)
   Genes: 471874.6.peg.3223

165. glycerol-3-phosphate dehydrogenase (ubiquinone-8) (G3PD5)
   Glycerol 3-phosphate + Ubiquinone-8 → Dihydroxyacetone phosphate + Ubiquinol-8  (cytosol)
   Genes: 471874.6.peg.2973 or (471874.6.peg.3702 and 471874.6.peg.3703)

166. glycerol-3-phosphate dehydrogenase (menaquinone-8) (G3PD6)
   Glycerol 3-phosphate + Menaquinone 8 → Dihydroxyacetone phosphate + Menaquinol 8  (cytosol)
   Genes: 471874.6.peg.2973 or (471874.6.peg.3702 and 471874.6.peg.3703)

167. glycerol-3-phosphate dehydrogenase (demethylmenaquinone-8) (G3PD7), EC 1.1.99.5
   2-Demethylmenaquinone 8 + Glycerol 3-phosphate → 2-Demethylmenaquinol 8 + Dihydroxyacetone phosphate  (cytosol)
   Genes: 471874.6.peg.2973 or (471874.6.peg.3702 and 471874.6.peg.3703)

168. glycerol 3 phosphate dehydrogenase FAD irreversible (G3PD8i)
   FAD + Glycerol 3-phosphate → Dihydroxyacetone phosphate + FADH2  (cytosol)
   Genes: 471874.6.peg.2973 or (471874.6.peg.3702 and 471874.6.peg.3703)

169. Phospholipase A2 (phosphatidate, n-C18:1) (PLIPA2A181)
   H2O + 1,2-dioctadec-11-enoyl-sn-glycerol 3-phosphate → 1-octadec-11-enoyl-sn-glycerol 3-phosphate + H+ + octadecenoate (n-C18:1)  (cytosol)
   Genes: 471874.6.peg.58

170. Lysophospholipase L1 (2-acylglycerophosphotidate, n-C18:1) (LPLIPAL1A181)
   1-octadec-11-enoyl-sn-glycerol 3-phosphate + H2O → Glycerol 3-phosphate + H+ + octadecenoate (n-C18:1)  (cytosol)
   Genes: 471874.6.peg.60

171. Phospholipase A2 (phosphatidate, n-C18:0) (PLIPA2A180)
   H2O + 1,2-dioctadecanoyl-sn-glycerol 3-phosphate → 1-octadecanoyl-sn-glycerol 3-phosphate + H+ + octadecanoate (n-C18:0)  (cytosol)
   Genes: 471874.6.peg.58

172. 1-octadecanoyl-sn-glycerol 3-phosphate O-acyltransferase (n-C18:0) (AGPAT180), EC 2.3.1.51
   1-octadecanoyl-sn-glycerol 3-phosphate + Octadecanoyl-ACP (n-C18:0ACP) → acyl carrier protein + 1,2-dioctadecanoyl-sn-glycerol 3-phosphate  (cytosol)
   Genes: 471874.6.peg.3251 or 471874.6.peg.3507

173. Lysophospholipase L1 (2-acylglycerophosphotidate, n-C18:0) (LPLIPAL1A180)
   1-octadecanoyl-sn-glycerol 3-phosphate + H2O → Glycerol 3-phosphate + H+ + octadecanoate (n-C18:0)  (cytosol)
   Genes: 471874.6.peg.60

174. Phospholipase A2 (phosphatidate, n-C16:1) (PLIPA2A161)
   H2O + 1,2-dihexadec-9-enoyl-sn-glycerol 3-phosphate → 1-hexadec-9-enoyl-sn-glycerol 3-phosphate + H+ + Hexadecenoate (n-C16:1)  (cytosol)
   Genes: 471874.6.peg.58

175. Lysophospholipase L1 (2-acylglycerophosphotidate, n-C16:1) (LPLIPAL1A161)
   1-hexadec-9-enoyl-sn-glycerol 3-phosphate + H2O → Glycerol 3-phosphate + H+ + Hexadecenoate (n-C16:1)  (cytosol)
   Genes: 471874.6.peg.60

176. Phospholipase A2 (phosphatidate, n-C16:0) (PLIPA2A160)
   H2O + 1,2-dihexadecanoyl-sn-glycerol 3-phosphate → 1-hexadecanoyl-sn-glycerol 3-phosphate + H+ + Hexadecanoate (n-C16:0)  (cytosol)
   Genes: 471874.6.peg.58

177. 1-hexadecanoyl-sn-glycerol 3-phosphate O-acyltransferase (n-C16:0) (AGPAT160), EC 2.3.1.51
   1-hexadecanoyl-sn-glycerol 3-phosphate + Palmitoyl-ACP (n-C16:0ACP) → acyl carrier protein + 1,2-dihexadecanoyl-sn-glycerol 3-phosphate  (cytosol)
   Genes: 471874.6.peg.3251 or 471874.6.peg.3507

178. Lysophospholipase L1 (2-acylglycerophosphotidate, n-C16:0) (LPLIPAL1A160)
   1-hexadecanoyl-sn-glycerol 3-phosphate + H2O → Glycerol 3-phosphate + H+ + Hexadecanoate (n-C16:0)  (cytosol)
   Genes: 471874.6.peg.60

179. Phospholipase A2 (phosphatidylethanolamine, n-C14:1) (PLIPA2E141)
   H2O + phosphatidylethanolamine (ditetradec-7-enoyl, n-C14:1) → 1-Acyl-sn-glycero-3-phosphoethanolamine (n-C14:1) + H+ + tetradecenoate (n-C14:1)  (cytosol)
   Genes: 471874.6.peg.58

180. Lysophospholipase L1 (2-acylglycerophosphoethanolamine, n-C14:1) (LPLIPAL1E141)
   1-Acyl-sn-glycero-3-phosphoethanolamine (n-C14:1) + H2O → sn-Glycero-3-phosphoethanolamine + H+ + tetradecenoate (n-C14:1)  (cytosol)
   Genes: 471874.6.peg.60

181. Phospholipase A1 (phosphatidate, n-C14:1) (PLIPA1A141)
   H2O + 1,2-ditetradec-7-enoyl-sn-glycerol 3-phosphate → 2-tetradec-7-enoyl-sn-glycerol 3-phosphate + tetradecenoate (n-C14:1)  (cytosol)
   Genes: 471874.6.peg.58

182. Lysophospholipase L2 (2-acylglycerophosphotidate, n-C14:1) (LPLIPAL2A141), EC 3.1.1.5
   2-tetradec-7-enoyl-sn-glycerol 3-phosphate + H2O → Glycerol 3-phosphate + 2 H+ + tetradecenoate (n-C14:1)  (cytosol)
   Genes: 471874.6.peg.60

183. Phospholipase A2 (phosphatidate, n-C14:1) (PLIPA2A141)
   H2O + 1,2-ditetradec-7-enoyl-sn-glycerol 3-phosphate → 1-tetradec-7-enoyl-sn-glycerol 3-phosphate + H+ + tetradecenoate (n-C14:1)  (cytosol)
   Genes: 471874.6.peg.58

184. Lysophospholipase L1 (2-acylglycerophosphotidate, n-C14:1) (LPLIPAL1A141)
   1-tetradec-7-enoyl-sn-glycerol 3-phosphate + H2O → Glycerol 3-phosphate + H+ + tetradecenoate (n-C14:1)  (cytosol)
   Genes: 471874.6.peg.60

185. Phospholipase A2 (phosphatidate, n-C14:0) (PLIPA2A140)
   H2O + 1,2-ditetradecanoyl-sn-glycerol 3-phosphate → 1-tetradecanoyl-sn-glycerol 3-phosphate + H+ + tetradecanoate (n-C14:0)  (cytosol)
   Genes: 471874.6.peg.58

186. Lysophospholipase L1 (2-acylglycerophosphotidate, n-C14:0) (LPLIPAL1A140)
   1-tetradecanoyl-sn-glycerol 3-phosphate + H2O → Glycerol 3-phosphate + H+ + tetradecanoate (n-C14:0)  (cytosol)
   Genes: 471874.6.peg.60

187. Phospholipase A2 (phosphatidylglycerol, n-C12:0) (PLIPA2G120)
   H2O + Phosphatidylglycerol (didodecanoyl, n-C12:0) → 1-Acyl-sn-glycero-3-phosphoglycerol (n-C12:0) + laurate + H+  (cytosol)
   Genes: 471874.6.peg.58

188. Lysophospholipase L1 (2-acylglycerophosphoglycerol, n-C12:0) (LPLIPAL1G120)
   1-Acyl-sn-glycero-3-phosphoglycerol (n-C12:0) + H2O → laurate + Glycerophosphoglycerol + H+  (cytosol)
   Genes: 471874.6.peg.60

189. Phosphatidylserine syntase (n-C12:0) (PSSA120), EC 2.7.8.8
   CDP-1,2-didodecanoylglycerol + L-serine → CMP + H+ + phosphatidylserine (didodecanoyl, n-C12:0)  (cytosol)
   Genes: 471874.6.peg.303 and 471874.6.peg.695

190. Phosphatidylserine decarboxylase (n-C12:0) (PSD120), EC 4.1.1.65
   H+ + phosphatidylserine (didodecanoyl, n-C12:0) → CO2 + phosphatidylethanolamine (didodecanoyl, n-C12:0)  (cytosol)
   Genes: 471874.6.peg.66

191. Phospholipase A1 (phosphatidylethanolamine, n-C12:0) (PLIPA1E120)
   H2O + phosphatidylethanolamine (didodecanoyl, n-C12:0) → 2-Acyl-sn-glycero-3-phosphoethanolamine (n-C12:0) + laurate + H+  (cytosol)
   Genes: 471874.6.peg.58

192. Lysophospholipase L2 (2-acylglycerophosphoethanolamine, n-C12:0) (LPLIPAL2E120)
   2-Acyl-sn-glycero-3-phosphoethanolamine (n-C12:0) + H2O → laurate + sn-Glycero-3-phosphoethanolamine + H+  (cytosol)
   Genes: 471874.6.peg.60

193. Phospholipase A2 (phosphatidylethanolamine, n-C12:0) (PLIPA2E120)
   H2O + phosphatidylethanolamine (didodecanoyl, n-C12:0) → 1-Acyl-sn-glycero-3-phosphoethanolamine (n-C12:0) + laurate + H+  (cytosol)
   Genes: 471874.6.peg.58

194. Lysophospholipase L1 (2-acylglycerophosphoethanolamine, n-C12:0) (LPLIPAL1E120)
   1-Acyl-sn-glycero-3-phosphoethanolamine (n-C12:0) + H2O → laurate + sn-Glycero-3-phosphoethanolamine + H+  (cytosol)
   Genes: 471874.6.peg.60

195. Phospholipase A1 (phosphatidate, n-C12:0) (PLIPA1A120)
   H2O + 1,2-didodecanoyl-sn-glycerol 3-phosphate → 2-dodecanoyl-sn-glycerol 3-phosphate + laurate  (cytosol)
   Genes: 471874.6.peg.58

196. Lysophospholipase L2 (2-acylglycerophosphotidate, n-C12:0) (LPLIPAL2A120), EC 3.1.1.5
   2-dodecanoyl-sn-glycerol 3-phosphate + H2O → laurate + Glycerol 3-phosphate + 2 H+  (cytosol)
   Genes: 471874.6.peg.60

197. Phospholipase A2 (phosphatidate, n-C12:0) (PLIPA2A120)
   H2O + 1,2-didodecanoyl-sn-glycerol 3-phosphate → 1-acyl-sn-glycerol 3-phosphate(2-) + laurate + H+  (cytosol)
   Genes: 471874.6.peg.58

198. Lysophospholipase L1 (2-acylglycerophosphotidate, n-C12:0) (LPLIPAL1A120)
   1-acyl-sn-glycerol 3-phosphate(2-) + H2O → laurate + Glycerol 3-phosphate + H+  (cytosol)
   Genes: 471874.6.peg.60

199. Phospholipase A1 (phosphatidylglycerol, n-C14:0) (PLIPA1G140)
   H2O + Phosphatidylglycerol (ditetradecanoyl, n-C14:0) → 2-Acyl-sn-glycero-3-phosphoglycerol (n-C14:0) + H+ + tetradecanoate (n-C14:0)  (cytosol)
   Genes: 471874.6.peg.58

200. Lysophospholipase L2 (2-acylglycerophosphoglycerol, n-C14:0) (LPLIPAL2G140)
   2-Acyl-sn-glycero-3-phosphoglycerol (n-C14:0) + H2O → Glycerophosphoglycerol + H+ + tetradecanoate (n-C14:0)  (cytosol)
   Genes: 471874.6.peg.60

201. Phospholipase A2 (phosphatidylglycerol, n-C14:0) (PLIPA2G140)
   H2O + Phosphatidylglycerol (ditetradecanoyl, n-C14:0) → 1-Acyl-sn-glycero-3-phosphoglycerol (n-C14:0) + H+ + tetradecanoate (n-C14:0)  (cytosol)
   Genes: 471874.6.peg.58

202. Lysophospholipase L1 (2-acylglycerophosphoglycerol, n-C14:0) (LPLIPAL1G140)
   1-Acyl-sn-glycero-3-phosphoglycerol (n-C14:0) + H2O → Glycerophosphoglycerol + H+ + tetradecanoate (n-C14:0)  (cytosol)
   Genes: 471874.6.peg.60

203. Phosphatidylserine syntase (n-C14:0) (PSSA140)
   CDP-1,2-ditetradecanoylglycerol + L-serine → CMP + H+ + phosphatidylserine (ditetradecanoyl, n-C14:0)  (cytosol)
   Genes: 471874.6.peg.303 and 471874.6.peg.695

204. Phosphatidylserine decarboxylase (n-C14:0) (PSD140)
   H+ + phosphatidylserine (ditetradecanoyl, n-C14:0) → CO2 + phosphatidylethanolamine (ditetradecanoyl, n-C14:0)  (cytosol)
   Genes: 471874.6.peg.66

205. Phospholipase A1 (phosphatidylethanolamine, n-C14:0) (PLIPA1E140)
   H2O + phosphatidylethanolamine (ditetradecanoyl, n-C14:0) → 2-Acyl-sn-glycero-3-phosphoethanolamine (n-C14:0) + H+ + tetradecanoate (n-C14:0)  (cytosol)
   Genes: 471874.6.peg.58

206. Lysophospholipase L2 (2-acylglycerophosphoethanolamine, n-C14:0) (LPLIPAL2E140)
   2-Acyl-sn-glycero-3-phosphoethanolamine (n-C14:0) + H2O → sn-Glycero-3-phosphoethanolamine + H+ + tetradecanoate (n-C14:0)  (cytosol)
   Genes: 471874.6.peg.60

207. Phospholipase A2 (phosphatidylethanolamine, n-C14:0) (PLIPA2E140)
   H2O + phosphatidylethanolamine (ditetradecanoyl, n-C14:0) → 1-Acyl-sn-glycero-3-phosphoethanolamine (n-C14:0) + H+ + tetradecanoate (n-C14:0)  (cytosol)
   Genes: 471874.6.peg.58

208. Lysophospholipase L1 (2-acylglycerophosphoethanolamine, n-C14:0) (LPLIPAL1E140)
   1-Acyl-sn-glycero-3-phosphoethanolamine (n-C14:0) + H2O → sn-Glycero-3-phosphoethanolamine + H+ + tetradecanoate (n-C14:0)  (cytosol)
   Genes: 471874.6.peg.60

209. diacylglycerol kinase (n-C12:0) (DAGK120)
   1,2-Diacyl-sn-glycerol (didodecanoyl, n-C12:0) + ATP → ADP + H+ + 1,2-didodecanoyl-sn-glycerol 3-phosphate  (cytosol)
   Genes: 471874.6.peg.3748

210. diacylglycerol kinase (n-C14:0) (DAGK140)
   1,2-Diacyl-sn-glycerol (ditetradecanoyl, n-C14:0) + ATP → ADP + H+ + 1,2-ditetradecanoyl-sn-glycerol 3-phosphate  (cytosol)
   Genes: 471874.6.peg.3748

211. diacylglycerol kinase (n-C14:1) (DAGK141)
   1,2-Diacyl-sn-glycerol (ditetradec-7-enoyl, n-C14:1) + ATP → ADP + H+ + 1,2-ditetradec-7-enoyl-sn-glycerol 3-phosphate  (cytosol)
   Genes: 471874.6.peg.3748

212. diacylglycerol kinase (n-C16:0) (DAGK160), EC 2.7.1.107
   1,2-Diacyl-sn-glycerol (dihexadecanoyl, n-C16:0) + ATP → ADP + H+ + 1,2-dihexadecanoyl-sn-glycerol 3-phosphate  (cytosol)
   Genes: 471874.6.peg.3748

213. diacylglycerol kinase (n-C16:1) (DAGK161)
   1,2-Diacyl-sn-glycerol (dihexadec-9-enoyl, n-C16:1) + ATP → ADP + H+ + 1,2-dihexadec-9-enoyl-sn-glycerol 3-phosphate  (cytosol)
   Genes: 471874.6.peg.3748

214. diacylglycerol kinase (n-C18:0) (DAGK180)
   1,2-Diacyl-sn-glycerol (dioctadecanoyl, n-C18:0) + ATP → ADP + H+ + 1,2-dioctadecanoyl-sn-glycerol 3-phosphate  (cytosol)
   Genes: 471874.6.peg.3748

215. diacylglycerol kinase (n-C18:1) (DAGK181)
   1,2-Diacyl-sn-glycerol (dioctadec-11-enoyl, n-C18:1) + ATP → ADP + H+ + 1,2-dioctadec-11-enoyl-sn-glycerol 3-phosphate  (cytosol)
   Genes: 471874.6.peg.3748

216. Glycerophosphodiester Phosphodiesterase (Glycerophosphocholine) (GPDDA1), EC 3.1.4.2, 3.1.4.46
   sn-Glycero-3-phosphocholine + H2O → Choline + Glycerol 3-phosphate + H+  (cytosol)
   Genes: 471874.6.peg.2890 or 471874.6.peg.3705 or 471874.6.peg.4291

217. anteisoheptadecanoyl-Diacylglycerol kinase (IAHDGK)
   1,2-Dianteisoheptadecanoyl-sn-glycerol + ATP → ADP + H+ + 1,2-dianteisoheptadecanoyl-sn-glycerol 3-phosphate (14-methyl-hexadecanoyl, anteiso-C17)  (cytosol)
   Genes: 471874.6.peg.3748

218. anteisopentadecanoyl-Diacylglycerol kinase (IAPDGK)
   1,2-Dianteisopentadecanoyl-sn-glycerol + ATP → ADP + H+ + 1,2-dianteisopentadecanoyl-sn-glycerol 3-phosphate (12-methyl-tetradecanoyl, anteiso-C15)  (cytosol)
   Genes: 471874.6.peg.3748

219. isoheptadecanoyl-Diacylglycerol kinase (IHDGK)
   1,2-Diisoheptadecanoyl-sn-glycerol + ATP → ADP + H+ + 1,2-diisoheptadecanoyl-sn-glycerol 3-phosphate (15-methyl-hexadecanoyl, iso-C17)  (cytosol)
   Genes: 471874.6.peg.3748

220. isohexadecanoyl-Diacylglycerol kinase (IHXDGK)
   1,2-Diisohexadecanoyl-sn-glycerol + ATP → ADP + H+ + 1,2-diisohexadecanoyl-sn-glycerol 3-phosphate (14-methyl-pentadecanoyl, iso-C16)  (cytosol)
   Genes: 471874.6.peg.3748

221. isopentadecanoyl-Diacylglycerol kinase (IPDGK)
   1,2-Diisopentadecanoyl-sn-glycerol + ATP → ADP + H+ + 1,2-diisopentadecanoyl-sn-glycerol 3-phosphate (13-methyl-tetradecanoyl, iso-C15)  (cytosol)
   Genes: 471874.6.peg.3748

222. isotetradecanoyl-Diacylglycerol kinase (ITDGK)
   1,2-Diisotetradecanoyl-sn-glycerol + ATP → ADP + H+ + 1,2-diisotetradecanoyl-sn-glycerol 3-phosphate (12-methyl-tridecanoyl, iso-C14)  (cytosol)
   Genes: 471874.6.peg.3748

223. Lysophospholipase L2 (2-acylglycerophosphoethanolamine, n-C18:0) (LPLIPAL2E180), EC 3.1.1.5
   2-Acyl-sn-glycero-3-phosphoethanolamine (n-C18:0) + H2O → sn-Glycero-3-phosphoethanolamine + H+ + octadecanoate (n-C18:0)  (cytosol)
   Genes: 471874.6.peg.60